model_updatedBiggDatabase (BioSystemsUM/bit-analysis): Reactions with no subsystem (part 1 of 5)
Organism: an organism or community that the file does not name
684 reactions and 402 genes.

reaction | equation | compartment | EC | gene rule | PMID
h2o c+12dgr181 9 c+udpsq c→h c+udp c+sqdg181 9 c | 12dgr181 9 c 1,2-Diacyl-sn-glycerol (dioctadec-9-enoyl, n-C18 1) + udpsq c UDP-6-sulfoquinovose + h2o c H2O H2O => h c H+ + sqdg181 9 c Sulfoquinovosyldiacylglycerol (n-C18 1) + udp c UDP C9H11N2O12P2 | cytosol | - | NP_216032 | -
hom L c+nadp c⇌aspsa c+h c+nadph c | hom L c L-Homoserine + nadp c Nicotinamide adenine dinucleotide phosphate <=> h c H+ + nadph c Nicotinamide adenine dinucleotide phosphate - reduced + aspsa c L-Aspartate 4-semialdehyde | cytosol | 1.1.1.3 | NP_214989 | -
aspsa c+h c+nadh c⇌hom L c+nad c | h c H+ + nadh c Nicotinamide adenine dinucleotide - reduced + aspsa c L-Aspartate 4-semialdehyde <=> hom L c L-Homoserine + nad c Nicotinamide adenine dinucleotide | cytosol | 1.1.1.3 | NP_214989 | -
atp c+hom L c→adp c+h c+phom c | hom L c L-Homoserine + atp c ATP C10H12N5O13P3 => adp c ADP C10H12N5O10P2 + h c H+ + phom c O-Phospho-L-homoserine | cytosol | 2.7.1.39 | NP_214731 | -
2.0h c+cholphya c→mg2 c+phptna c | 2 h c H+ + cholphya c Chlorophyll a => mg2 c Magnesium + phptna c Pheophytin a | cytosol | - | - | -
gthox c+h c+nadph c→2.0gthrd c+nadp c | h c H+ + nadph c Nicotinamide adenine dinucleotide phosphate - reduced + gthox c Oxidized glutathione => nadp c Nicotinamide adenine dinucleotide phosphate + 2 gthrd c Reduced glutathione | cytosol | 1.8.1.7 | NP_214563 or NP_216830 or NP_217324 or NP_215383 or NP_216337 | -
gthrd c+h2o c→cgly c+glu L c | h2o c H2O H2O + gthrd c Reduced glutathione => cgly c Cys Gly C5H10N2O3S + glu L c L-Glutamate | cytosol | 3.4.19.13 | YP_177997 | -
akg c+orn c⇌glu L c+glu5sa c | akg c 2-Oxoglutarate + orn c Ornithine <=> glu L c L-Glutamate + glu5sa c L-Glutamate 5-semialdehyde | cytosol | 2.6.1.13 | NP_216600 or NP_216446 or NP_218088 or NP_217917 or NP_217894 | -
glu5sa c→1pyr5c c+h c+h2o c | glu5sa c L-Glutamate 5-semialdehyde => h c H+ + 1pyr5c c 1-Pyrroline-5-carboxylate + h2o c H2O H2O | cytosol | - | - | -
1pyr5c c+2.0h c+nadph c→nadp c+pro L c | 2 h c H+ + nadph c Nicotinamide adenine dinucleotide phosphate - reduced + 1pyr5c c 1-Pyrroline-5-carboxylate => pro L c L-Proline + nadp c Nicotinamide adenine dinucleotide phosphate | cytosol | 1.5.1.2 | NP_216128 | -
glyc3p c+nadp c⇌dhap c+h c+nadph c | nadp c Nicotinamide adenine dinucleotide phosphate + glyc3p c Glycerol 3-phosphate <=> h c H+ + nadph c Nicotinamide adenine dinucleotide phosphate - reduced + dhap c Dihydroxyacetone phosphate | cytosol | 1.1.1.94 | YP_177700 or NP_215674 | -
fad c+glyc3p c←dhap c+fadh2 c | fadh2 c Flavin adenine dinucleotide reduced + dhap c Dihydroxyacetone phosphate => fad c Flavin adenine dinucleotide oxidized + glyc3p c Glycerol 3-phosphate | cytosol | 1.1.99.5, 1.1.5.3 | NP_216371 or NP_218210 | -
fad c+pmtcoa c⇌fadh2 c+hdd2coa c | fad c Flavin adenine dinucleotide oxidized + pmtcoa c Palmitoyl-CoA (n-C16:0CoA) <=> fadh2 c Flavin adenine dinucleotide reduced + hdd2coa c Trans-Hexadec-2-enoyl-CoA | cytosol | 1.3.3.6, 1.3.8.7, 1.3.8.8, 1.3.8.9, 1.3.99.3 | YP_177980 or NP_216726 or NP_216561 or NP_214568 or NP_217669 or NP_217268 or YP_177808 or YP_177996 or NP_216598 or NP_215874 or NP_217416 or NP_217737 or NP_218230 or NP_216855 or NP_215630 or YP_177991 or NP_214941 or YP_009030035 or NP_217578 or NP_216464 | -
dcacoa c+fad c⇌dc2coa c+fadh2 c | fad c Flavin adenine dinucleotide oxidized + dcacoa c Decanoyl-CoA (n-C10:0CoA) <=> fadh2 c Flavin adenine dinucleotide reduced + dc2coa c Trans-Dec-2-enoyl-CoA | cytosol | 1.3.99.3 | YP_177980 or NP_216726 or NP_216561 or NP_214568 or NP_217669 or NP_217268 or YP_177808 or YP_177996 or NP_216598 or NP_215874 or NP_217416 or NP_217737 or NP_218230 or NP_216855 or NP_215630 or YP_177991 or NP_214941 or YP_009030035 or NP_217578 or NP_216464 | -
3hdcoa c⇌dc2coa c+h2o c | 3hdcoa c (S)-3-Hydroxydecanoyl-CoA <=> dc2coa c Trans-Dec-2-enoyl-CoA + h2o c H2O H2O | cytosol | 4.2.1.17, 4.2.1.74 | YP_177661 or NP_214607 or NP_214701 or YP_177941 or YP_177758 or NP_217983 or NP_218010 or NP_217736 or YP_177800 | -
fad c+stcoa c⇌fadh2 c+od2coa c | fad c Flavin adenine dinucleotide oxidized + stcoa c Stearoyl-CoA (n-C18:0CoA) <=> od2coa c Trans-Octadec-2-enoyl-CoA + fadh2 c Flavin adenine dinucleotide reduced | cytosol | - | YP_177980 or NP_216726 or NP_216561 or NP_214568 or NP_217669 or NP_217268 or YP_177808 or YP_177996 or NP_216598 or NP_215874 or NP_217416 or NP_217737 or NP_218230 or NP_216855 or NP_215630 or YP_177991 or NP_214941 or YP_009030035 or NP_217578 or NP_216464 | -
fad c+tdcoa c⇌fadh2 c+td2coa c | fad c Flavin adenine dinucleotide oxidized + tdcoa c Tetradecanoyl-CoA (n-C14:0CoA) <=> td2coa c Trans-Tetradec-2-enoyl-CoA + fadh2 c Flavin adenine dinucleotide reduced | cytosol | 1.3.3.6, 1.3.8.7, 1.3.8.8, 1.3.8.9, 1.3.99.3 | YP_177980 or NP_216726 or NP_216561 or NP_214568 or NP_217669 or NP_217268 or YP_177808 or YP_177996 or NP_216598 or NP_215874 or NP_217416 or NP_217737 or NP_218230 or NP_216855 or NP_215630 or YP_177991 or NP_214941 or YP_009030035 or NP_217578 or NP_216464 | -
fadh2 c+2.0nad c+fdxr 42 c⇌fad c+2.0nadh c+fdxo 42 c | fdxr 42 c Ferredoxin (reduced form 4:2) + 2 nad c Nicotinamide adenine dinucleotide + fadh2 c Flavin adenine dinucleotide reduced <=> 2 nadh c Nicotinamide adenine dinucleotide - reduced + fdxo 42 c Ferredoxin (oxidized form 4:2) + fad c Flavin adenine dinucleotide oxidized | cytosol | - | NP_217616 and NP_217869 | -
fad c+h c+glutcoa c→b2coa c+co2 c+fadh2 c | h c H+ + glutcoa c Glutaryl-CoA mitochondria + fad c Flavin adenine dinucleotide oxidized => b2coa c Crotonoyl-CoA + co2 c CO2 CO2 + fadh2 c Flavin adenine dinucleotide reduced | cytosol | 1.3.8.6, 1.3.99.7 | NP_217737 or NP_216726 or NP_216855 or NP_215630 or YP_009030035 or NP_215874 | -
3hbcoa c⇌b2coa c+h2o c | 3hbcoa c (S)-3-Hydroxybutanoyl-CoA <=> b2coa c Crotonoyl-CoA + h2o c H2O H2O | cytosol | 4.2.1.150, 4.2.1.17, 4.2.1.55 | YP_177661 or NP_214607 or NP_214701 or YP_177941 or YP_177758 or NP_217983 or NP_218010 or NP_217736 or YP_177800 | -
btcoa c+fad c⇌b2coa c+fadh2 c | fad c Flavin adenine dinucleotide oxidized + btcoa c Butanoyl-CoA <=> b2coa c Crotonoyl-CoA + fadh2 c Flavin adenine dinucleotide reduced | cytosol | 1.3.3.6, 1.3.8.1, 1.3.8.7, 1.3.99.3 | YP_177980 or NP_216726 or NP_216561 or NP_214568 or NP_217669 or NP_217268 or YP_177808 or YP_177996 or NP_216598 or NP_215874 or NP_217416 or NP_217737 or NP_218230 or NP_216855 or NP_215630 or YP_177991 or NP_214941 or YP_009030035 or NP_217578 or NP_216464 | -
fad c+ptcoa c⇌fadh2 c+pt2coa c | fad c Flavin adenine dinucleotide oxidized + ptcoa c Pentanoyl-CoA <=> fadh2 c Flavin adenine dinucleotide reduced + pt2coa c Pent-2-enoyl-CoA | cytosol | - | YP_177980 or NP_216726 or NP_216561 or NP_217669 or NP_214568 or NP_217268 or YP_177808 or YP_177996 or NP_216598 or NP_215874 or NP_217416 or NP_217737 or NP_218230 or NP_216855 or NP_215630 or YP_177991 or NP_214941 or YP_009030035 or NP_217578 or NP_216464 | -
fad c+ivcoa c⇌fadh2 c+3mb2coa c | fad c Flavin adenine dinucleotide oxidized + ivcoa c Isovaleryl-CoA <=> fadh2 c Flavin adenine dinucleotide reduced + 3mb2coa c 3-Methylbut-2-enoyl-CoA | cytosol | 1.3.8.7, 1.3.99.10, 1.3.8.4 | NP_217737 or NP_216726 or NP_216855 or NP_215630 or YP_009030035 or NP_215874 or NP_217416 | -
atp c+hco3 c+3mb2coa c→adp c+h c+pi c+3mgcoa c | atp c ATP C10H12N5O13P3 + 3mb2coa c 3-Methylbut-2-enoyl-CoA + hco3 c Bicarbonate => pi c Phosphate + adp c ADP C10H12N5O10P2 + h c H+ + 3mgcoa c 3-Methylglutaconyl-CoA | cytosol | 6.4.1.4 | NP_216467 and NP_218394 and NP_214640 and NP_215008 and NP_217977 and NP_218297 and YP_177790 | -
h2o c+3mgcoa c⇌hmgcoa c | h2o c H2O H2O + 3mgcoa c 3-Methylglutaconyl-CoA <=> hmgcoa c Hydroxymethylglutaryl CoA C27H39N7O20P3S | cytosol | 4.2.1.18 | NP_214607 or NP_215390 | -
atp c+h c+nicrnt c⇌dnad c+ppi c | h c H+ + nicrnt c Nicotinate D-ribonucleotide + atp c ATP C10H12N5O13P3 <=> dnad c Deamino-NAD+ + ppi c Diphosphate | cytosol | 2.7.7.18, 2.7.7.1 | NP_215905 | -
h2o c+ppi c→h c+2.0pi c | ppi c Diphosphate + h2o c H2O H2O => 2 pi c Phosphate + h c H+ | cytosol | 3.6.1.1 | NP_215872 | -
h c+malACP c→acACP c+co2 c | h c H+ + malACP c Malonyl-[acyl-carrier protein] => co2 c CO2 CO2 + acACP c Acetyl-ACP | cytosol | 4.1.1.87 | NP_216382 or NP_216329 or NP_217588 or NP_214926 | -
ACP c+accoa c⇌acACP c+coa c | accoa c Acetyl-CoA + ACP c Acyl carrier protein <=> acACP c Acetyl-ACP + coa c Coenzyme A | cytosol | 2.3.1.180, 2.3.1.179, 2.3.1.86, 2.3.1.85, 2.3.1.41, 2.3.1.38 | NP_216382 or NP_216329 or NP_217588 or NP_214926 | -
acACP c+h c+malACP c→ACP c+actACP c+co2 c | h c H+ + malACP c Malonyl-[acyl-carrier protein] + acACP c Acetyl-ACP => actACP c Acetoacetyl-ACP + co2 c CO2 CO2 + ACP c Acyl carrier protein | cytosol | 2.3.1.180, 2.3.1.179, 2.3.1.86, 2.3.1.85, 2.3.1.41 | NP_216382 or NP_216329 or NP_217588 or NP_214926 | -
ACP c+atp c+ocdca c→amp c+ocdcaACP c+ppi c | ACP c Acyl carrier protein + ocdca c Octadecanoate (n-C18:0) + atp c ATP C10H12N5O13P3 => amp c AMP C10H12N5O7P + ppi c Diphosphate + ocdcaACP c Octadecanoyl-ACP (n-C18:0ACP) | cytosol | 6.2.1.20 | NP_216883 | -
atp c+ppi c⇌adp c+pppi c | ppi c Diphosphate + atp c ATP C10H12N5O13P3 <=> adp c ADP C10H12N5O10P2 + pppi c Inorganic triphosphate | cytosol | - | NP_218253 | -
amp c+pppi c⇌adp c+ppi c | amp c AMP C10H12N5O7P + pppi c Inorganic triphosphate <=> adp c ADP C10H12N5O10P2 + ppi c Diphosphate | cytosol | 2.7.4.3 | NP_216374 | -
g1p c+h c+utp c⇌ppi c+udpg c | utp c UTP C9H11N2O15P3 + h c H+ + g1p c D-Glucose 1-phosphate <=> ppi c Diphosphate + udpg c UDPglucose | cytosol | 2.7.7.64, 2.7.7.9 | NP_215951 or NP_214716 | -
atp c+pi c⇌adp c+ppi c | pi c Phosphate + atp c ATP C10H12N5O13P3 <=> adp c ADP C10H12N5O10P2 + ppi c Diphosphate | cytosol | - | NP_218253 | -
orot5p c+ppi c⇌orot c+prpp c | orot5p c Orotidine 5'-phosphate + ppi c Diphosphate <=> prpp c 5-Phospho-alpha-D-ribose 1-diphosphate + orot c Orotate C5H3N2O4 | cytosol | 2.4.2.10 | NP_215378 | -
atp c+h2o c+nac c+prpp c→adp c+nicrnt c+pi c+ppi c | nac c Nicotinate + prpp c 5-Phospho-alpha-D-ribose 1-diphosphate + atp c ATP C10H12N5O13P3 + h2o c H2O H2O => pi c Phosphate + adp c ADP C10H12N5O10P2 + nicrnt c Nicotinate D-ribonucleotide + ppi c Diphosphate | cytosol | 6.3.4.21 | NP_216940 | -
dmbzid c+nicrnt c→5prdmbz c+h c+nac c | nicrnt c Nicotinate D-ribonucleotide + dmbzid c 5,6-Dimethylbenzimidazole => h c H+ + nac c Nicotinate + 5prdmbz c N1-(5-Phospho-alpha-D-ribosyl)-5,6-dimethylbenzimidazole | cytosol | 2.4.2.21 | NP_215059 | -
5prdmbz c+h2o c→pi c+rdmbzi c | 5prdmbz c N1-(5-Phospho-alpha-D-ribosyl)-5,6-dimethylbenzimidazole + h2o c H2O H2O => pi c Phosphate + rdmbzi c N1-(alpha-D-ribosyl)-5,6-dimethylbenzimidazole | cytosol | 3.1.3.73 | - | -
accoa c+pi c⇌actp c+coa c | pi c Phosphate + accoa c Acetyl-CoA <=> actp c Acetyl phosphate + coa c Coenzyme A | cytosol | 2.3.1.8 | NP_217608 | -
ac c+atp c⇌actp c+adp c | ac c Acetate + atp c ATP C10H12N5O13P3 <=> adp c ADP C10H12N5O10P2 + actp c Acetyl phosphate | cytosol | 2.7.2.1, 2.7.2.15 | NP_215963 | -
3ohodcoa c+coa c→accoa c+pmtcoa c | 3ohodcoa c 3-Oxooctadecanoyl-CoA + coa c Coenzyme A => accoa c Acetyl-CoA + pmtcoa c Palmitoyl-CoA (n-C16:0CoA) | cytosol | - | NP_215200 or NP_216736 or NP_218141 or YP_177985 or NP_214930 or NP_215087 | -
accoa c+dcacoa c⇌3oddcoa c+coa c | accoa c Acetyl-CoA + dcacoa c Decanoyl-CoA (n-C10:0CoA) <=> 3oddcoa c 3-Oxododecanoyl-CoA + coa c Coenzyme A | cytosol | 2.3.1.9 | NP_215200 or NP_216736 or NP_218141 or YP_177985 or NP_214930 or NP_215087 | -
3oddcoa c+h c+nadh c⇌3hddcoa c+nad c | h c H+ + nadh c Nicotinamide adenine dinucleotide - reduced + 3oddcoa c 3-Oxododecanoyl-CoA <=> 3hddcoa c (S)-3-Hydroxydodecanoyl-CoA + nad c Nicotinamide adenine dinucleotide | cytosol | 1.1.1.211, 1.1.1.35 | NP_216026 or NP_215161 | -
3hddcoa c⇌dd2coa c+h2o c | 3hddcoa c (S)-3-Hydroxydodecanoyl-CoA <=> dd2coa c Trans-Dodec-2-enoyl-CoA + h2o c H2O H2O | cytosol | 4.2.1.17, 4.2.1.74 | YP_177661 or NP_214607 or NP_214701 or YP_177941 or YP_177758 or NP_217983 or NP_218010 or NP_217736 or YP_177800 | -
ddcacoa c+fad c⇌dd2coa c+fadh2 c | ddcacoa c Dodecanoyl-CoA (n-C12:0CoA) + fad c Flavin adenine dinucleotide oxidized <=> fadh2 c Flavin adenine dinucleotide reduced + dd2coa c Trans-Dodec-2-enoyl-CoA | cytosol | 1.3.3.6, 1.3.8.7, 1.3.8.8, 1.3.99.3 | YP_177980 or NP_216726 or NP_216561 or NP_214568 or NP_217669 or NP_217268 or YP_177808 or YP_177996 or NP_216598 or NP_215874 or NP_217416 or NP_217737 or NP_218230 or NP_216855 or NP_215630 or YP_177991 or NP_214941 or YP_009030035 or NP_217578 or NP_216464 | -
fad c+occoa c⇌fadh2 c+oc2coa c | occoa c Octanoyl-CoA (n-C8:0CoA) + fad c Flavin adenine dinucleotide oxidized <=> fadh2 c Flavin adenine dinucleotide reduced + oc2coa c Trans-Oct-2-enoyl-CoA | cytosol | 1.3.3.6, 1.3.8.7, 1.3.8.8, 1.3.99.3 | YP_177980 or NP_216726 or NP_216561 or NP_214568 or NP_217669 or NP_217268 or YP_177808 or YP_177996 or NP_216598 or NP_215874 or NP_217416 or NP_217737 or NP_218230 or NP_216855 or NP_215630 or YP_177991 or NP_214941 or YP_009030035 or NP_217578 or NP_216464 | -
fad c+bzsuccoa c⇌fadh2 c+phitcoa c | fad c Flavin adenine dinucleotide oxidized + bzsuccoa c Benzylsuccinyl-CoA <=> phitcoa c E-Phenylitaconyl-CoA + fadh2 c Flavin adenine dinucleotide reduced | cytosol | - | NP_217737 or NP_216726 or NP_217669 or NP_214568 or NP_215630 or YP_009030035 | -
fad c+hxcoa c⇌fadh2 c+hx2coa c | hxcoa c Hexanoyl-CoA (n-C6:0CoA) + fad c Flavin adenine dinucleotide oxidized <=> hx2coa c Trans-Hex-2-enoyl-CoA + fadh2 c Flavin adenine dinucleotide reduced | cytosol | 1.3.99.3 | YP_177980 or NP_216726 or NP_216561 or NP_214568 or NP_217669 or NP_217268 or YP_177808 or YP_177996 or NP_216598 or NP_215874 or NP_217416 or NP_217737 or NP_218230 or NP_216855 or NP_215630 or YP_177991 or NP_214941 or YP_009030035 or NP_217578 or NP_216464 | -
3hhcoa c⇌h2o c+hx2coa c | 3hhcoa c (S)-3-Hydroxyhexanoyl-CoA <=> hx2coa c Trans-Hex-2-enoyl-CoA + h2o c H2O H2O | cytosol | 4.2.1.17, 4.2.1.74 | YP_177661 or NP_214607 or NP_214701 or YP_177941 or YP_177758 or NP_217983 or NP_218010 or NP_217736 or YP_177800 | -
h2o c+phitcoa c⇌hmpscoa c | phitcoa c E-Phenylitaconyl-CoA + h2o c H2O H2O <=> hmpscoa c (Hydroxymethylphenyl)succinyl-CoA | cytosol | - | NP_214607 or NP_217983 or NP_218010 | -
3hocoa c⇌h2o c+oc2coa c | 3hocoa c (S)-3-Hydroxyoctanoyl-CoA <=> oc2coa c Trans-Oct-2-enoyl-CoA + h2o c H2O H2O | cytosol | 4.2.1.17, 4.2.1.74 | YP_177661 or NP_214607 or NP_214701 or YP_177941 or YP_177758 or NP_217983 or NP_218010 or NP_217736 or YP_177800 | -
nad c+r3mmal c→h c+nadh c+2m3osuc c | r3mmal c D-erythro-3-Methylmalate + nad c Nicotinamide adenine dinucleotide => h c H+ + nadh c Nicotinamide adenine dinucleotide - reduced + 2m3osuc c 2-methyl-3-oxosuccinate | cytosol | - | NP_217139 | -
cddec5eACP c+h c+malACP c→3ocmrs7eACP c+ACP c+co2 c | h c H+ + malACP c Malonyl-[acyl-carrier protein] + cddec5eACP c Cis-dodec-5-enoyl-[acyl-carrier protein] (n-C12:1) => co2 c CO2 CO2 + ACP c Acyl carrier protein + 3ocmrs7eACP c 3-oxo-cis-myristol-7-eoyl-[acyl-carrier protein] | cytosol | 2.3.1.41 | NP_216382 or NP_216329 or NP_217588 or NP_214926 | -
3ocmrs7eACP c+h c+nadph c→3hcmrs7eACP c+nadp c | h c H+ + nadph c Nicotinamide adenine dinucleotide phosphate - reduced + 3ocmrs7eACP c 3-oxo-cis-myristol-7-eoyl-[acyl-carrier protein] => 3hcmrs7eACP c (R)-3-hydroxy-cis-myristol-7-eoyl-[acyl-carrier protein] + nadp c Nicotinamide adenine dinucleotide phosphate | cytosol | 1.1.1.100 | NP_216962 or NP_216407 or NP_216660 or NP_215679 or NP_216535 or NP_216808 or NP_218440 or NP_218265 or YP_177938 or NP_217226 or NP_215599 or NP_215662 or NP_215455 or NP_215955 or NP_218041 | -
g6p c+nadp c⇌6pgl c+h c+nadph c | nadp c Nicotinamide adenine dinucleotide phosphate + g6p c D-Glucose 6-phosphate <=> h c H+ + nadph c Nicotinamide adenine dinucleotide phosphate - reduced + 6pgl c 6-phospho-D-glucono-1,5-lactone | cytosol | 1.1.1.363, 1.1.1.49 | NP_217561 or NP_215873 | -
6pgl c+h2o c→6pgc c+h c | 6pgl c 6-phospho-D-glucono-1,5-lactone + h2o c H2O H2O => h c H+ + 6pgc c 6-Phospho-D-gluconate | cytosol | 3.1.1.31 | NP_215547 | -
6pgc c+nadp c→co2 c+nadph c+ru5p D c | nadp c Nicotinamide adenine dinucleotide phosphate + 6pgc c 6-Phospho-D-gluconate => nadph c Nicotinamide adenine dinucleotide phosphate - reduced + co2 c CO2 CO2 + ru5p D c D-Ribulose 5-phosphate | cytosol | 1.1.1.44, 1.1.1.351 | NP_218114 or NP_217159 | -
h c+nadph c+ogmeACP c→hgmeACP c+nadp c | h c H+ + nadph c Nicotinamide adenine dinucleotide phosphate - reduced + ogmeACP c 3-Oxo-glutaryl-[acyl-carrier protein] methyl ester => nadp c Nicotinamide adenine dinucleotide phosphate + hgmeACP c 3-Hydroxyglutaryl-[acyl-carrier protein] methyl ester | cytosol | - | NP_216962 or NP_216660 or NP_215679 or NP_216535 or NP_216808 or NP_218440 or NP_218265 or YP_177938 or NP_217226 or NP_215662 or NP_215599 or NP_215955 or NP_218041 | -
actACP c+h c+nadph c⇌3haACP c+nadp c | actACP c Acetoacetyl-ACP + h c H+ + nadph c Nicotinamide adenine dinucleotide phosphate - reduced <=> nadp c Nicotinamide adenine dinucleotide phosphate + 3haACP c (3R)-3-Hydroxyacyl-[acyl-carrier protein] | cytosol | 1.1.1.100 | NP_218265 or YP_177938 or NP_216962 or NP_216660 or NP_217226 or NP_215679 or NP_216535 or NP_215599 or NP_215662 or NP_218440 or NP_215955 or NP_218041 | -
3ooctdACP c+h c+nadph c⇌3hoctaACP c+nadp c | h c H+ + nadph c Nicotinamide adenine dinucleotide phosphate - reduced + 3ooctdACP c 3-Oxooctadecanoyl-[acyl-carrier protein] <=> 3hoctaACP c (R)-3-Hydroxyoctadecanoyl-[acyl-carrier protein] + nadp c Nicotinamide adenine dinucleotide phosphate | cytosol | 1.1.1.100 | NP_216962 or NP_216407 or NP_216660 or NP_215679 or NP_216535 or NP_216808 or NP_218440 or NP_218265 or YP_177938 or NP_217226 or NP_215599 or NP_215662 or NP_215455 or NP_215955 or NP_218041 | -
nadp c+g6p B c→6pgl c+h c+nadph c | nadp c Nicotinamide adenine dinucleotide phosphate + g6p B c Beta D glucose 6 phosphate C6H11O9P => h c H+ + nadph c Nicotinamide adenine dinucleotide phosphate - reduced + 6pgl c 6-phospho-D-glucono-1,5-lactone | cytosol | 1.1.1.363, 1.1.1.49 | NP_217561 or NP_215873 | -
amet c+h c→ametam c+co2 c | h c H+ + amet c S-Adenosyl-L-methionine => co2 c CO2 CO2 + ametam c S-Adenosylmethioninamine | cytosol | 4.1.1.50 | - | -
ametam c+spmd c→5mta c+h c+spm c | ametam c S-Adenosylmethioninamine + spmd c Spermidine => h c H+ + spm c Spermine + 5mta c 5-Methylthioadenosine | cytosol | - | - | -
5mta c+pi c→ade c+5mdr1p c | pi c Phosphate + 5mta c 5-Methylthioadenosine => ade c Adenine + 5mdr1p c 5-Methylthio-5-deoxy-D-ribose 1-phosphate | cytosol | 2.4.2.28 | NP_216311 | -
adn c+pi c⇌ade c+r1p c | pi c Phosphate + adn c Adenosine <=> ade c Adenine + r1p c Alpha-D-Ribose 1-phosphate | cytosol | 2.4.2.1 | - | -
r1p c⇌r5p c | r1p c Alpha-D-Ribose 1-phosphate <=> r5p c Alpha-D-Ribose 5-phosphate | cytosol | 5.4.2.7, 5.4.2.2 | NP_215404 or NP_217856 or NP_217356 | -
atp c+r5p c⇌amp c+h c+prpp c | r5p c Alpha-D-Ribose 5-phosphate + atp c ATP C10H12N5O13P3 <=> amp c AMP C10H12N5O7P + h c H+ + prpp c 5-Phospho-alpha-D-ribose 1-diphosphate | cytosol | 2.7.6.1 | NP_214584 | -
2.0h c+2.0o2s c⇌h2o2 c+o2 c | 2 h c H+ + 2 o2s c Superoxide anion => h2o2 c Hydrogen peroxide + o2 c O2 O2 | cytosol | 1.15.1.1 | NP_215485 | - Closed in the default model.
2.0h2o2 c→2.0h2o c+o2 c | 2 h2o2 c Hydrogen peroxide => 2 h2o c H2O H2O + o2 c O2 O2 | cytosol | 1.11.1.6, 1.11.1.21 | NP_216470 | -
glx c+h2o c+o2 c⇌h c+h2o2 c+oxa c | glx c Glyoxylate + h2o c H2O H2O + o2 c O2 O2 <=> oxa c Oxalate + h2o2 c Hydrogen peroxide + h c H+ | cytosol | 1.2.3.5 | - | -
h2o2 c+5g2op c→co2 c+h2o c+4gudbutn c | 5g2op c 5-Guanidino-2-oxopentanoate + h2o2 c Hydrogen peroxide => co2 c CO2 CO2 + 4gudbutn_c_4 Guanidinobutanoate C5H11N3O2 + h2o c H2O H2O | cytosol | - | - | -
cbm c+2.0h c→co2 c+nh4 c | 2 h c H+ + cbm c Carbamate => co2 c CO2 CO2 + nh4 c Ammonium | cytosol | 4.2.1.104, 3.5.1.110 | - | -
atp c+nh4 c+xmp c→amp c+gmp c+2.0h c+ppi c | atp c ATP C10H12N5O13P3 + nh4 c Ammonium + xmp c Xanthosine 5'-phosphate => amp c AMP C10H12N5O7P + 2 h c H+ + gmp c GMP C10H12N5O8P + ppi c Diphosphate | cytosol | 6.3.5.2 | NP_215351 | -
atp c+gmp c⇌adp c+gdp c | gmp c GMP C10H12N5O8P + atp c ATP C10H12N5O13P3 <=> adp c ADP C10H12N5O10P2 + gdp c GDP C10H12N5O11P2 | cytosol | 2.7.4.8 | YP_009030038 | -
atp c+h c+mpt c→mptamp c+ppi c | mpt c Molybdopterin + h c H+ + atp c ATP C10H12N5O13P3 => mptamp c Adenylated molybdopterin + ppi c Diphosphate | cytosol | 2.7.7.75 | YP_004837057 | -
moco c+mptamp c→amp c+bmoco c+cu2 c | mptamp c Adenylated molybdopterin + moco c Molybdenum cofactor => amp c AMP C10H12N5O7P + cu2 c Copper + bmoco c Bis-molybdenum cofactor | cytosol | - | NP_218166 or NP_215993 | -
2.0h c+mobd c+mptamp c→amp c+cu2 c+h2o c+moco c | mptamp c Adenylated molybdopterin + 2 h c H+ + mobd c Molybdate => amp c AMP C10H12N5O7P + moco c Molybdenum cofactor + cu2 c Copper + h2o c H2O H2O | cytosol | - | NP_218166 or NP_215993 | -
mptamp c+wco c→amp c+bwco c+cu2 c | mptamp c Adenylated molybdopterin + wco c Tungsten binding cofactor => amp c AMP C10H12N5O7P + cu2 c Copper + bwco c Tungsten bispterin cofactor | cytosol | - | NP_218166 or NP_215993 | -
2.0h c+mptamp c+tungs c→amp c+cu2 c+h2o c+wco c | mptamp c Adenylated molybdopterin + 2 h c H+ + tungs c Tungstate => amp c AMP C10H12N5O7P + cu2 c Copper + wco c Tungsten binding cofactor + h2o c H2O H2O | cytosol | - | NP_218166 or NP_215993 | -
h c+malACP c+ocACP c→3odecACP c+ACP c+co2 c | ocACP c Octanoyl-ACP (n-C8:0ACP) + h c H+ + malACP c Malonyl-[acyl-carrier protein] => co2 c CO2 CO2 + ACP c Acyl carrier protein + 3odecACP c 3-Oxodecanoyl-[acyl-carrier protein] | cytosol | 2.3.1.86 | NP_216382 or NP_216329 or NP_217588 or NP_214926 | -
3odecACP c+h c+nadph c⇌3hdecACP c+nadp c | h c H+ + nadph c Nicotinamide adenine dinucleotide phosphate - reduced + 3odecACP c 3-Oxodecanoyl-[acyl-carrier protein] <=> nadp c Nicotinamide adenine dinucleotide phosphate + 3hdecACP c (R)-3-Hydroxydecanoyl-[acyl-carrier protein] | cytosol | 1.1.1.100, 2.3.1.86, 2.3.1.85 | NP_216962 or NP_216407 or NP_216660 or NP_215679 or NP_216535 or NP_216808 or NP_218440 or NP_218265 or YP_177938 or NP_217226 or NP_215599 or NP_215662 or NP_215455 or NP_215955 or NP_218041 | -
gcald c+h2o c+nadp c→glyclt c+2.0h c+nadph c | gcald c Glycolaldehyde + nadp c Nicotinamide adenine dinucleotide phosphate + h2o c H2O H2O => 2 h c H+ + nadph c Nicotinamide adenine dinucleotide phosphate - reduced + glyclt c Glycolate C2H3O3 | cytosol | - | NP_217554 or NP_218275 or NP_217896 or YP_177667 | -
glyclt c+o2 c→glx c+h2o2 c | glyclt c Glycolate C2H3O3 + o2 c O2 O2 => h2o2 c Hydrogen peroxide + glx c Glyoxylate | cytosol | 1.1.3.15 | NP_217258 or YP_007411091 | -
glx c+h c+nadh c→glyclt c+nad c | h c H+ + nadh c Nicotinamide adenine dinucleotide - reduced + glx c Glyoxylate => nad c Nicotinamide adenine dinucleotide + glyclt c Glycolate C2H3O3 | cytosol | 1.1.1.79, 1.1.1.29, 1.1.1.26 | NP_217258 or YP_007411091 | -
3mop c+coa c+nad c→co2 c+nadh c+2mbcoa c | nad c Nicotinamide adenine dinucleotide + 3mop c (S)-3-Methyl-2-oxopentanoate + coa c Coenzyme A => 2mbcoa c 2-Methylbutanoyl-CoA + nadh c Nicotinamide adenine dinucleotide - reduced + co2 c CO2 CO2 | cytosol | 1.2.1.25 | (NP_216805 and NP_217265 and NP_214648 and NP_214563 and NP_216830 and NP_215383 and NP_216337) or (NP_216805 and NP_217265 and NP_214648 and NP_214563 and NP_216830 and NP_217324 and NP_215383 and NP_216337) | -
akg c+gln L c+h c+nadh c→2.0glu L c+nad c | akg c 2-Oxoglutarate + h c H+ + nadh c Nicotinamide adenine dinucleotide - reduced + gln L c L-Glutamine => 2 glu L c L-Glutamate + nad c Nicotinamide adenine dinucleotide | cytosol | 1.4.1.14 | NP_218344 and NP_214650 | -
akg c+asp L c⇌glu L c+oaa c | akg c 2-Oxoglutarate + asp L c L-Aspartate <=> glu L c L-Glutamate + oaa c Oxaloacetate | cytosol | 2.6.1.1 | NP_215795 or NP_216159 or NP_217059 | -
glu L c+h c→4abut c+co2 c | h c H+ + glu L c L-Glutamate => 4abut c 4-Aminobutanoate + co2 c CO2 CO2 | cytosol | 4.1.1.15 | NP_214620 | -
4abut c+akg c→glu L c+sucsal c | 4abut c 4-Aminobutanoate + akg c 2-Oxoglutarate => sucsal c Succinic semialdehyde + glu L c L-Glutamate | cytosol | 2.6.1.19 | NP_216600 or NP_216446 or NP_218088 or NP_217917 or NP_217894 | -
atp c+glu L c+trnaglu c→amp c+glutrna c+ppi c | trnaglu c TRNA (Glu) + glu L c L-Glutamate + atp c ATP C10H12N5O13P3 => amp c AMP C10H12N5O7P + ppi c Diphosphate + glutrna c L-Glutamyl-tRNA(Glu) | cytosol | 6.1.1.17, 6.1.1.24 | NP_216545 | -
glutrna c+h c+nadph c→glu1sa c+nadp c+trnaglu c | h c H+ + nadph c Nicotinamide adenine dinucleotide phosphate - reduced + glutrna c L-Glutamyl-tRNA(Glu) => trnaglu c TRNA (Glu) + nadp c Nicotinamide adenine dinucleotide phosphate + glu1sa c L-Glutamate 1-semialdehyde | cytosol | 1.2.1.70 | NP_216916 | -
glu1sa c⇌5aop c | glu1sa c L-Glutamate 1-semialdehyde <=> 5aop c 5-Amino-4-oxopentanoate | cytosol | 5.4.3.8 | NP_217483 | -
2.05aop c→h c+2.0h2o c+ppbng c | 2 5aop c 5-Amino-4-oxopentanoate => h c H+ + ppbng c Porphobilinogen + 2 h2o c H2O H2O | cytosol | 4.2.1.24 | NP_215527 | -
h c+5.0ipdp c+ggdp c→5.0ppi c+npdp c | h c H+ + ggdp c Geranylgeranyl diphosphate C20H33O7P2 + 5 ipdp c Isopentenyl diphosphate => npdp c All-trans-Nonaprenyl diphosphate + 5 ppi c Diphosphate | cytosol | - | NP_215341 | -
air c+amet c⇌4ampm c+dad 5 c+for c+2.0h c+met L c+co c | air c 5-amino-1-(5-phospho-D-ribosyl)imidazole + amet c S-Adenosyl-L-methionine <=> co c Carbon monoxide + for c Formate + 2 h c H+ + met L c L-Methionine + 4ampm c 4-Amino-2-methyl-5-phosphomethylpyrimidine + dad 5 c 5'-Deoxyadenosine | cytosol | - | NP_214519 | -
4ampm c+atp c→2mahmp c+adp c | 4ampm c 4-Amino-2-methyl-5-phosphomethylpyrimidine + atp c ATP C10H12N5O13P3 => adp c ADP C10H12N5O10P2 + 2mahmp c 2-Methyl-4-amino-5-hydroxymethylpyrimidine diphosphate | cytosol | 2.7.4.7 | NP_216390 | -
dad 5 c+h2o c→5drib c+ade c | h2o c H2O H2O + dad 5 c 5'-Deoxyadenosine => 5drib c 5'-deoxyribose + ade c Adenine | cytosol | - | - | -
atp c+for c+thf c→10fthf c+adp c+pi c | for c Formate + thf c 5,6,7,8-Tetrahydrofolate + atp c ATP C10H12N5O13P3 => pi c Phosphate + adp c ADP C10H12N5O10P2 + 10fthf c 10-Formyltetrahydrofolate | cytosol | 6.3.4.3 | - | -
h2o c+methf c⇌10fthf c+h c | h2o c H2O H2O + methf c 5,10-Methenyltetrahydrofolate <=> h c H+ + 10fthf c 10-Formyltetrahydrofolate | cytosol | 3.5.4.9, 1.5.1.15 | NP_214588 | -
10fthf c+gar c⇌fgam c+h c+thf c | gar c N1-(5-Phospho-D-ribosyl)glycinamide + 10fthf c 10-Formyltetrahydrofolate <=> h c H+ + thf c 5,6,7,8-Tetrahydrofolate + fgam c N2-Formyl-N1-(5-phospho-D-ribosyl)glycinamide | cytosol | 2.1.2.2 | NP_217211 | -
2mecdp c+h c+2.0fdxrd c→h2mb4p c+h2o c+2.0fdxo 2 2 c | h c H+ + 2mecdp c 2-C-methyl-D-erythritol 2,4-cyclodiphosphate + 2 fdxrd c Reduced ferredoxin => h2mb4p c 1-hydroxy-2-methyl-2-(E)-butenyl 4-diphosphate + h2o c H2O H2O + 2 fdxo 2 2 c Oxidized ferredoxin | cytosol | - | NP_217317 | -
h c+h2mb4p c+nadh c→h2o c+ipdp c+nad c | h c H+ + nadh c Nicotinamide adenine dinucleotide - reduced + h2mb4p c 1-hydroxy-2-methyl-2-(E)-butenyl 4-diphosphate => nad c Nicotinamide adenine dinucleotide + ipdp c Isopentenyl diphosphate + h2o c H2O H2O | cytosol | 1.17.1.2 | NP_217373 or YP_177773 | -
grdp c+ipdp c→frdp c+ppi c | grdp c Geranyl diphosphate + ipdp c Isopentenyl diphosphate => ppi c Diphosphate + frdp c Farnesyl diphosphate | cytosol | 2.5.1.10 | NP_217610 or NP_215341 or NP_216091 | -
frdp c+h2o c+pheme c→hemeO c+ppi c | pheme c Protoheme C34H30FeN4O4 + frdp c Farnesyl diphosphate + h2o c H2O H2O => hemeO c Heme O C49H56FeN4O5 + ppi c Diphosphate | cytosol | - | NP_215610 | -
frdp c+8.0ipdp c→8.0ppi c+udcpdp c | frdp c Farnesyl diphosphate + 8 ipdp c Isopentenyl diphosphate => 8 ppi c Diphosphate + udcpdp c Undecaprenyl diphosphate | cytosol | 2.5.1.31 | NP_217847 or NP_214978 | -
h2o c+udcpdp c→h c+pi c+udcpp c | udcpdp c Undecaprenyl diphosphate + h2o c H2O H2O => pi c Phosphate + h c H+ + udcpp c Undecaprenyl phosphate | cytosol | - | NP_216301 | -
h c+nadph c+tmrs2eACP c→myrsACP c+nadp c | h c H+ + nadph c Nicotinamide adenine dinucleotide phosphate - reduced + tmrs2eACP c Trans-Tetradec-2-enoyl-[acyl-carrier protein] => nadp c Nicotinamide adenine dinucleotide phosphate + myrsACP c Myristoyl-ACP (n-C14:0ACP) | cytosol | 2.3.1.86 | YP_177674 | -
h c+malACP c+myrsACP c→3opalmACP c+ACP c+co2 c | h c H+ + malACP c Malonyl-[acyl-carrier protein] + myrsACP c Myristoyl-ACP (n-C14:0ACP) => co2 c CO2 CO2 + 3opalmACP c 3-Oxohexadecanoyl-[acyl-carrier protein] + ACP c Acyl carrier protein | cytosol | 2.3.1.86 | NP_216382 or NP_216329 or NP_217588 or NP_214926 | -
3opalmACP c+h c+nadph c⇌3hpalmACP c+nadp c | h c H+ + nadph c Nicotinamide adenine dinucleotide phosphate - reduced + 3opalmACP c 3-Oxohexadecanoyl-[acyl-carrier protein] <=> 3hpalmACP c R-3-hydroxypalmitoyl-[acyl-carrier protein] + nadp c Nicotinamide adenine dinucleotide phosphate | cytosol | 1.1.1.100, 2.3.1.86, 2.3.1.85 | NP_216962 or NP_216407 or NP_216660 or NP_215679 or NP_216535 or NP_216808 or NP_218440 or NP_218265 or YP_177938 or NP_217226 or NP_215599 or NP_215662 or NP_215455 or NP_215955 or NP_218041 | -
3oddecACP c+h c+nadph c⇌3hddecACP c+nadp c | h c H+ + nadph c Nicotinamide adenine dinucleotide phosphate - reduced + 3oddecACP c 3-Oxododecanoyl-[acyl-carrier protein] <=> nadp c Nicotinamide adenine dinucleotide phosphate + 3hddecACP c (R)-3-Hydroxydodecanoyl-[acyl-carrier protein] | cytosol | 1.1.1.100, 2.3.1.86, 2.3.1.85 | NP_216962 or NP_216407 or NP_216660 or NP_215679 or NP_216535 or NP_216808 or NP_218440 or NP_218265 or YP_177938 or NP_217226 or NP_215599 or NP_215662 or NP_215455 or NP_215955 or NP_218041 | -
2h3oppan c+h c+nadph c⇌glyc R c+nadp c | h c H+ + nadph c Nicotinamide adenine dinucleotide phosphate - reduced + 2h3oppan c 2-Hydroxy-3-oxopropanoate <=> glyc R c (R)-Glycerate + nadp c Nicotinamide adenine dinucleotide phosphate | cytosol | - | NP_217788 | -
glyald c+h2o c+nad c⇌glyc R c+2.0h c+nadh c | glyald c D-Glyceraldehyde + nad c Nicotinamide adenine dinucleotide + h2o c H2O H2O <=> 2 h c H+ + nadh c Nicotinamide adenine dinucleotide - reduced + glyc R c (R)-Glycerate | cytosol | 1.2.1.3 | YP_177979 or NP_217554 or NP_218275 or NP_217896 or YP_177667 | -
2h3oppan c+h c+nadh c⇌glyc R c+nad c | h c H+ + nadh c Nicotinamide adenine dinucleotide - reduced + 2h3oppan c 2-Hydroxy-3-oxopropanoate <=> glyc R c (R)-Glycerate + nad c Nicotinamide adenine dinucleotide | cytosol | 1.1.1.60 | NP_217788 | -
glyald c+h2o c+nadp c⇌glyc R c+2.0h c+nadph c | nadp c Nicotinamide adenine dinucleotide phosphate + glyald c D-Glyceraldehyde + h2o c H2O H2O <=> 2 h c H+ + nadph c Nicotinamide adenine dinucleotide phosphate - reduced + glyc R c (R)-Glycerate | cytosol | - | NP_217554 or NP_218275 or NP_217896 or YP_177667 | -
3ohcoa c+h c+nadh c⇌3hhcoa c+nad c | h c H+ + nadh c Nicotinamide adenine dinucleotide - reduced + 3ohcoa c 3-Oxohexanoyl-CoA <=> 3hhcoa c (S)-3-Hydroxyhexanoyl-CoA + nad c Nicotinamide adenine dinucleotide | cytosol | 1.1.1.211, 1.1.1.35 | NP_216026 or NP_215161 | -
h2o c+nad c+im4act c→2.0h c+nadh c+im4ac c | nad c Nicotinamide adenine dinucleotide + h2o c H2O H2O + im4act c Imidazole-4-acetaldehyde => 2 h c H+ + nadh c Nicotinamide adenine dinucleotide - reduced + im4ac c Imidazole-4-acetate | cytosol | 1.2.1.3 | YP_177979 or NP_217554 or NP_218275 or NP_217896 or YP_177667 | -
2cpr5p c+h c→3ig3p c+co2 c+h2o c | 2cpr5p c 1-(2-Carboxyphenylamino)-1-deoxy-D-ribulose 5-phosphate + h c H+ => co2 c CO2 CO2 + 3ig3p c C'-(3-Indolyl)-glycerol 3-phosphate + h2o c H2O H2O | cytosol | 4.1.1.48 | NP_216553 | -
3ig3p c→g3p c+indole c | 3ig3p c C'-(3-Indolyl)-glycerol 3-phosphate => g3p c Glyceraldehyde 3-phosphate + indole c Indole | cytosol | 4.1.2.8, 4.2.1.20 | NP_214915 and NP_216762 | -
r5p c+xu5p D c⇌g3p c+s7p c | r5p c Alpha-D-Ribose 5-phosphate + xu5p D c D-Xylulose 5-phosphate <=> g3p c Glyceraldehyde 3-phosphate + s7p c Sedoheptulose 7-phosphate | cytosol | 2.2.1.1 | NP_215129 | -
g3p c+h c+pyr c→co2 c+dxyl5p c | h c H+ + g3p c Glyceraldehyde 3-phosphate + pyr c Pyruvate => co2 c CO2 CO2 + dxyl5p c 1-deoxy-D-xylulose 5-phosphate | cytosol | 2.2.1.7 | NP_216874 or NP_217623 | -
dxyl5p c+h c+nadph c→2me4p c+nadp c | h c H+ + nadph c Nicotinamide adenine dinucleotide phosphate - reduced + dxyl5p c 1-deoxy-D-xylulose 5-phosphate => 2me4p c 2-C-methyl-D-erythritol 4-phosphate + nadp c Nicotinamide adenine dinucleotide phosphate | cytosol | 1.1.1.267 | NP_216633 | -
2me4p c+ctp c+h c→4c2me c+ppi c | 2me4p c 2-C-methyl-D-erythritol 4-phosphate + h c H+ + ctp c CTP C9H12N3O14P3 => 4c2me c 4-(cytidine 5'-diphospho)-2-C-methyl-D-erythritol + ppi c Diphosphate | cytosol | 2.7.7.60 | NP_218416 | -
4c2me c+atp c→2p4c2me c+adp c+h c | 4c2me c 4-(cytidine 5'-diphospho)-2-C-methyl-D-erythritol + atp c ATP C10H12N5O13P3 => adp c ADP C10H12N5O10P2 + h c H+ + 2p4c2me c 2-phospho-4-(cytidine 5'-diphospho)-2-C-methyl-D-erythritol | cytosol | 2.7.1.148 | NP_215755 | -
2p4c2me c→2mecdp c+cmp c | 2p4c2me c 2-phospho-4-(cytidine 5'-diphospho)-2-C-methyl-D-erythritol => cmp c CMP C9H12N3O8P + 2mecdp c 2-C-methyl-D-erythritol 2,4-cyclodiphosphate | cytosol | 4.6.1.12 | NP_215689 | -